Fructose and mannose metabolism - Xanthomonas citri pv. citri NT17
KEGG pathway xcn00051
Organism: Xanthomonas citri pv. citri NT17 (Prokaryotes > Bacteria > other Gammaproteobacteria > Xanthomonas)
Derived from the reference map by orthology, which does not show that the pathway is active here.
Class: Metabolism > Carbohydrate metabolism

## GDP-Man biosynthesis, Fru-6P => GDP-Man (module M01000, complete in this genome)
(1) D-Fructose 6-phosphate <=> D-Mannose 6-phosphate. D-Mannose 6-phosphate <=> D-Fructose 6-phosphate (R00772, EC 5.3.1.8). Catalysed by mannose-1-phosphate guanylyltransferase / mannose-6-phosphate isomerase: J169_03762.
(2) D-Mannose 6-phosphate <=> D-Mannose 1-phosphate (R01818, EC 5.4.2.8). Catalysed by phosphomannomutase / phosphoglucomutase: J169_04088, J169_03761.
(3) D-Mannose 1-phosphate => GDP-mannose. GTP + D-Mannose 1-phosphate <=> Diphosphate + GDP-mannose (R00885, EC 2.7.7.13). Catalysed by mannose-1-phosphate guanylyltransferase / mannose-6-phosphate isomerase: J169_03762.

## Further reactions
D-Fructose => D-Fructose 6-phosphate. ATP + D-Fructose <=> ADP + D-Fructose 6-phosphate (R00760, EC 2.7.1.4). Catalysed by fructokinase: J169_01707.
D-Fructose 6-phosphate => D-Fructose 1,6-bisphosphate. ATP + D-Fructose 6-phosphate <=> ADP + D-Fructose 1,6-bisphosphate (R00756, EC 2.7.1.11). Catalysed by ATP-dependent phosphofructokinase / diphosphate-dependent phosphofructokinase: J169_03620.
D-Fructose 1,6-bisphosphate => D-Fructose 6-phosphate. D-Fructose 1,6-bisphosphate + H2O <=> D-Fructose 6-phosphate + Orthophosphate (R00762, EC 3.1.3.11). Catalysed by fructose-1,6-bisphosphatase I: J169_00234.
D-Fructose 6-phosphate <=> D-Fructose 1,6-bisphosphate. Diphosphate + D-Fructose 6-phosphate <=> Orthophosphate + D-Fructose 1,6-bisphosphate (R00764, EC 2.7.1.90). Catalysed by ATP-dependent phosphofructokinase / diphosphate-dependent phosphofructokinase: J169_03620.
D-Fructose 1,6-bisphosphate <=> D-Glyceraldehyde 3-phosphate. D-Fructose 1,6-bisphosphate <=> Glycerone phosphate + D-Glyceraldehyde 3-phosphate (R01068, EC 4.1.2.13). Catalysed by fructose-bisphosphate aldolase, class I: J169_03526.
D-Glyceraldehyde 3-phosphate <=> Glycerone phosphate (R01015, EC 5.3.1.1). Catalysed by triosephosphate isomerase (TIM): J169_02885.
D-Fructose 1-phosphate <=> Glycerone phosphate + D-Glyceraldehyde (R02568, EC 4.1.2.13). Catalysed by fructose-bisphosphate aldolase, class I: J169_03526.
D-Fructose 1-phosphate => D-Fructose 1,6-bisphosphate. ATP + D-Fructose 1-phosphate <=> ADP + D-Fructose 1,6-bisphosphate (R13203, EC 2.7.1.56). Catalysed by 1-phosphofructokinase: J169_02674.
D-Fructose => D-Fructose 1-phosphate. Protein N(pi)-phospho-L-histidine + D-Fructose <=> Protein histidine + D-Fructose 1-phosphate (R03232, EC 2.7.1.202). Catalysed by fructose PTS system EIIBC or EIIC component: J169_02675.
D-Mannose => D-Mannose 6-phosphate. Protein N(pi)-phospho-L-histidine + D-Mannose <=> Protein histidine + D-Mannose 6-phosphate (R02630, EC 2.7.1.191). Catalysed by mannose PTS system EIIA component: J169_03160.
1,4-beta-D-Mannan => D-Mannose. 1,4-beta-D-Mannan + (n-1) H2O <=> n D-Mannose (R01332, EC 3.2.1.78). Catalysed by mannan endo-1,4-beta-mannosidase: J169_01949.
2,4-Diketo-3-deoxy-L-fuconate => (S)-Lactate. 2,4-Diketo-3-deoxy-L-fuconate + H2O <=> (S)-Lactate + Pyruvate (R10691, EC 3.7.1.26). Catalysed by 2,4-didehydro-3-deoxy-L-rhamnonate hydrolase: J169_04366.
alpha-D-Glucose <=> D-Fructose (R00878, EC 5.3.1.5). Catalysed by xylose isomerase: J169_04405, J169_01928.
L-Fuculose 1-phosphate => (S)-Lactaldehyde + Glycerone phosphate. L-Fuculose 1-phosphate <=> Glycerone phosphate + (S)-Lactaldehyde (R02262, EC 4.1.2.17). Catalysed by L-fuculose-phosphate aldolase: J169_04422.
D-Allose 6-phosphate <=> D-Allulose 6-phosphate (R09030, EC 5.3.1.6). Catalysed by ribose 5-phosphate isomerase B: J169_00282.
L-Fucose => L-Fucono-1,5-lactone. L-Fucose + NAD+ <=> L-Fucono-1,5-lactone + NADH + H+ (R08926, EC 1.1.1.122). Catalysed by D-threo-aldose 1-dehydrogenase: J169_04363, J169_00271.
L-Fucono-1,5-lactone => L-Fuconate. L-Fucono-1,5-lactone + H2O <=> L-Fuconate (R10689, EC 3.1.1.120). Catalysed by L-fucono-1,5-lactonase: J169_04364.
L-Fuconate => 2-Dehydro-3-deoxy-L-fuconate. L-Fuconate <=> 2-Dehydro-3-deoxy-L-fuconate + H2O (R03688, EC 4.2.1.68). Catalysed by L-fuconate dehydratase: J169_04367.
2-Dehydro-3-deoxy-L-fuconate => 2,4-Diketo-3-deoxy-L-fuconate. 2-Dehydro-3-deoxy-L-fuconate + NAD+ <=> 2,4-Diketo-3-deoxy-L-fuconate + NADH + H+ (R10690, EC 1.1.1.434). Catalysed by 2-dehydro-3-deoxy-L-fuconate 4-dehydrogenase: J169_04365.

## Modules complete in this genome
GDP-Man biosynthesis, Fru-6P => GDP-Man (M01000)
